Path2Models BMID000000140493: Fatty acid elongation
Organism: Methanocaldococcus jannaschii (strain ATCC 43067 / DSM 2661 / JAL-1 / JCM 10045 / NBRC 100440)
1 reaction and 1 gene.
The model assigns no subsystems; reactions are grouped by the KEGG pathway of their KEGG reaction, so a group may be only a fragment of its pathway. Arrows are two-way because the pipeline did not curate directions.

- CoA + 3-oxohexanoyl-CoA ⇌ acetyl-CoA(4-) + butanoyl-CoA in the intracellular. butanoyl-CoA:acetyl-CoA C-butanoyltransferase (EC 2.3.1.155, 2.3.1.16, 2.3.1.9), encoded by MJ_RS08270.